indole-3-acetate biosynthesis VI (bacteria) in an organism or community that the file does not name
Subsystem of GCA_029023785.1 (dienerlab/2026_strain_course), a genome-scale metabolic model of an organism or community that the file does not name. It holds 10 reactions and 3 genes.

1. L-Aspartate:2-oxoglutarate aminotransferase (rxn00260_c0), EC 2.6.1.1, 2.6.1.57, 2.6.1.27
   2-Oxoglutarate + L-Aspartate <=> Oxaloacetate + L-Glutamate  (cytosol)
   Genes: CP118955_1_417 or CP118955_1_801

2. L-Tryptophan:2-oxoglutarate aminotransferase (rxn00483_c0), EC 2.6.1.1, 2.6.1.57, 2.6.1.27
   2-Oxoglutarate + L-Tryptophan <=> L-Glutamate + Indolepyruvate  (cytosol)
   Genes: CP118955_1_417 or CP118955_1_801

3. L-Phenylalanine:2-oxoglutarate aminotransferase (rxn00493_c0), EC 2.6.1.1, 2.6.1.57, 2.6.1.27
   2-Oxoglutarate + L-Phenylalanine <=> L-Glutamate + Phenylpyruvate  (cytosol)
   Genes: CP118955_1_417 or CP118955_1_801

4. L-Tyrosine:2-oxoglutarate aminotransferase (rxn00527_c0), EC 2.6.1.1, 2.6.1.57, 2.6.1.27
   2-Oxoglutarate + L-Tyrosine <=> L-Glutamate + p-hydroxyphenylpyruvate  (cytosol)
   Genes: CP118955_1_417 or CP118955_1_801

5. L-Cysteine:2-oxoglutarate aminotransferase (rxn00647_c0), EC 2.6.1.1, 2.6.1.57, 2.6.1.27
   2-Oxoglutarate + L-Cysteine <=> L-Glutamate + Mercaptopyruvate  (cytosol)
   Genes: CP118955_1_417 or CP118955_1_801

6. L-Cysteate:2-oxoglutarate aminotransferase (rxn01757_c0), EC 2.6.1.1, 2.6.1.57, 2.6.1.27
   2-Oxoglutarate + L-Cysteate <=> L-Glutamate + 3-Sulfopyruvate  (cytosol)
   Genes: CP118955_1_417 or CP118955_1_801

7. 3-Sulfino-L-alanine:2-oxoglutarate aminotransferase (rxn01906_c0), EC 2.6.1.1, 2.6.1.57, 2.6.1.27
   2-Oxoglutarate + 3-Sulfinoalanine <=> L-Glutamate + 3-Sulfinopyruvate  (cytosol)
   Genes: CP118955_1_417 or CP118955_1_801

8. 5-Hydroxy-L-tryptophan:2-oxoglutarate aminotransferase (rxn01947_c0), EC 2.6.1.1, 2.6.1.57, 2.6.1.27
   2-Oxoglutarate + 5-Hydroxy-L-tryptophan <=> L-Glutamate + 5-Hydroxyindolepyruvate  (cytosol)
   Genes: CP118955_1_417 or CP118955_1_801

9. L-erythro-4-Hydroxyglutamate:2-oxoglutarate aminotransferase (rxn15507_c0), EC 2.6.1.1, 2.6.1.57, 2.6.1.27
   2-Oxoglutarate + (2S,4R)-2-amino-4-hydroxypentanedioate <=> L-Glutamate + (2R)-2-hydroxy-4-oxopentanedioate  (cytosol)
   Genes: CP118955_1_417 or CP118955_1_801

10. 3-(indol-3-yl)pyruvate carboxy-lyase [(2-indol-3-yl)acetaldehyde-forming] (rxn01450_c0), EC 4.1.1.43
   H+ + Indolepyruvate => CO2 + Indoleacetaldehyde  (cytosol)
   Genes: CP118955_1_1435